Sphingolipid metabolism in Lactiplantibacillus plantarum
Subsystem of Lactobacillus plantarum strain Nizo2801 (Tjmoutinho/Lactobacillus), a genome-scale metabolic model of Lactiplantibacillus plantarum. It holds 4 reactions and 3 genes.
The model file names no subsystems; reactions are grouped by the subsystem or pathway that their identifiers have in BiGG, VMH, KEGG or MetaCyc, so a group may be only a fragment of its pathway.

reaction | equation | compartment | EC | gene rule | PMID
beta-D-Galactosyl-1,4-beta-D-glucosylceramide galactohydrolase | H2O + LacCer <=> Galactose + Glucocerebroside | cytosol | 3.2.1.23 | 1590_._215_._peg_._3203 | -
beta-D-Galactosyl-1,4-beta-D-glucosylceramide galactohydrolase | H2O + LacCer <=> beta D-Galactose + Glucocerebroside | cytosol | 3.2.1.23 | 1590_._215_._peg_._3203 | -
Sphingomyelin cholinephosphohydrolase | H2O + Sphingomyelin <=> H+ + Ceramide + Phosphocholine | cytosol | 3.1.4.12 | 1590_._215_._peg_._2265 | -
CDPcholine:sphingosine cholinephosphotransferase | CDPcholine + Sphingoid <=> CMP + H+ + Sphingosyl-phosphocholine | cytosol | 2.7.8.10 | 1590_._215_._peg_._98 | -